One subsystem of Latilactobacillus_curvatus_ELA214062__testmultiplegenomes.RAST.fbamodel (TheMEMOLab/SalmonMicrobialGenomeAtlas_SMGA), a genome-scale metabolic model of Latilactobacillus curvatus: 3 reactions and 3 genes.
The model file names no subsystems; reactions are grouped by the subsystem or pathway that their identifiers have in BiGG, VMH, KEGG or MetaCyc, so a group may be only a fragment of its pathway.

- ATP + L-Alanine + UDP-MurNAc -> ADP + Phosphate + H+ + UDP-N-acetylmuramoyl-L-alanine in the cytosol_0. UDP-N-acetylmuramate:L-alanine ligase (ADP-forming) (EC 6.3.2.8), encoded by Latilactobacillus_curvatus_ELA214062__testmultiplegenomes.RAST.CDS.445.
- ATP + D-Glutamate + UDP-N-acetylmuramoyl-L-alanine -> ADP + Phosphate + H+ + UDP-N-acetylmuramoyl-L-alanyl-D-glutamate in the cytosol_0. UDP-N-acetylmuramoyl-L-alanine:D-glutamate ligase(ADP-forming) (EC 6.3.2.9), encoded by Latilactobacillus_curvatus_ELA214062__testmultiplegenomes.RAST.CDS.343.
- L-Glutamate <-> D-Glutamate in the cytosol_0. glutamate racemase (EC 5.1.1.3), encoded by Latilactobacillus_curvatus_ELA214062__testmultiplegenomes.RAST.CDS.190.

Genes: Latilactobacillus_curvatus_ELA214062__testmultiplegenomes.RAST.CDS.445, Latilactobacillus_curvatus_ELA214062__testmultiplegenomes.RAST.CDS.343, Latilactobacillus_curvatus_ELA214062__testmultiplegenomes.RAST.CDS.190

Subsystem: D-Glutamine and D-glutamate metabolism